One subsystem of AGORA2 Staphylococcus aureus subsp aureus IS 105, a genome-scale metabolic model of Staphylococcus aureus subsp aureus IS 105, version 2.01: 23 reactions and 20 genes.

1. 4-amino-4-deoxychorismate synthase, EC 2.6.1.85
   chorismate + L-glutamine => 4-amino-4-deoxychorismate + L-glutamate  (cytosol)
   Genes: 904781.3.1211_21.peg or 904781.3.1212_22.peg
   MetaNetX MNXR30623

2. 4-aminobenzoate synthase, EC 4.1.3.38
   4-amino-4-deoxychorismate => 4-Aminobenzoate + proton + Pyruvate  (cytosol)
   Genes: 904781.3.1213.peg
   MetaNetX MNXR467

3. dihydropteroate synthase, EC 2.5.1.15
   2-Amino-4-hydroxy-6-hydroxymethyl-7,8-dihydropteridine + 4-Aminobenzoate => Dihydropteroate + Water  (cytosol)
   Genes: IS105_RS15035
   MetaNetX MNXR1587

4. dihydrofolate synthase, EC 6.3.2.12
   ATP + Dihydropteroate + L-glutamate => ADP + 7,8-Dihydrofolate + proton + hydrogenphosphate  (cytosol)
   Genes: 904781.3.86_11_19.peg
   MetaNetX MNXR32670

5. dihydrofolate reductase, EC 1.5.1.3
   7,8-Dihydrofolate + Nicotinamide adenine dinucleotide phosphate <=> Folate + Nicotinamide adenine dinucleotide phosphate - reduced  (cytosol)
   Genes: IS105_RS03615 or IS105_RS05905
   MetaNetX MNXR2269

6. Dihydrofolate Reductase, EC 1.5.1.3
   7,8-Dihydrofolate + proton + Nicotinamide adenine dinucleotide phosphate - reduced <=> Nicotinamide adenine dinucleotide phosphate + 5,6,7,8-Tetrahydrofolate  (cytosol)
   Genes: 904781.3.434_12.peg or 904781.3.8_12.peg
   Rhea 15012; KEGG R00939; MetaNetX MNXR97401

7. TetrahydrofolateL-glutamate gamma-ligase (ADP-forming), EC 6.3.2.17
   ATP + L-glutamate + 5,6,7,8-Tetrahydrofolate => ADP + proton + hydrogenphosphate + Tetrahydrofolyl-[Glu](2)  (cytosol)
   Genes: 904781.3.86_11_19.peg
   MetaNetX MNXR82872

8. Formate-Tetrahydrofolate Ligase, EC 6.3.2.17
   ATP + Formate + 5,6,7,8-Tetrahydrofolate => 10-Formyltetrahydrofolate + ADP + hydrogenphosphate  (cytosol)
   Genes: IS105_RS06190
   MetaNetX MNXR2319

9. Folylpolyglutamate Synthetase (10Fthf), EC 6.3.2.17
   10-Formyltetrahydrofolate + ATP + 4 L-glutamate => 10-formyltetrahydrofolate-[Glu](5) + ADP + 3 Water + proton + hydrogenphosphate  (cytosol)
   Genes: IS105_RS04020 and IS105_RS04020
   MetaNetX MNXR81305

10. Methenyltetrahydrofolate Cyclohydrolase, EC 3.5.4.9
   Water + 5,10-Methenyltetrahydrofolate <=> 10-Formyltetrahydrofolate + proton  (cytosol)
   Genes: IS105_RS06190 or (IS105_RS07565 and IS105_RS07565)
   Rhea 23703; KEGG R01655; MetaNetX MNXR101748

11. dihydropteroate synthase, EC 2.5.1.15
   2-Amino-4-hydroxy-6-hydroxymethyl-7,8-dihydropteridine diphosphate + 4-Aminobenzoate => Dihydropteroate + Diphosphate  (cytosol)
   Genes: 904781.3.2135.peg
   MetaNetX MNXR69004

12. Meso-diaminopimelate D-dehydrogenase, EC 1.4.1.16
   meso-2,6-Diaminoheptanedioate + Water + Nicotinamide adenine dinucleotide phosphate <=> proton + L-2-Amino-6-oxopimelate + Nicotinamide adenine dinucleotide phosphate - reduced + Ammonium  (cytosol)
   Genes: 904781.3.1498.peg
   MetaNetX MNXR93769

13. Dihydroneopterin triphosphate pyrophosphatase, EC 3.6.1.-
   7,8-dihydroneopterin 3-triphosphate(4-) + Water => Dihydroneopterin monophosphate + proton + Diphosphate  (cytosol)
   MetaNetX MNXR1717

14. Dihydroneopterin monophosphate dephosphorylase, EC 3.6.1.-
   Dihydroneopterin monophosphate + Water => Dihydroneopterin + hydrogenphosphate  (cytosol)
   MetaNetX MNXR1716

15. dihydroneopterin aldolase, EC 4.1.2.25
   Dihydroneopterin => 2-Amino-4-hydroxy-6-hydroxymethyl-7,8-dihydropteridine + glycolaldehyde  (cytosol)
   Genes: 904781.3.2136_7.peg
   MetaNetX MNXR1567

16. 2-amino-4-hydroxy-6-hydroxymethyldihydropteridine diphosphokinase, EC 2.7.6.3
   2-Amino-4-hydroxy-6-hydroxymethyl-7,8-dihydropteridine + ATP => 2-Amino-4-hydroxy-6-hydroxymethyl-7,8-dihydropteridine diphosphate + AMP + proton  (cytosol)
   Genes: 904781.3.2137.peg
   MetaNetX MNXR55638

17. 5-Formethyltetrahydrofolate Cyclo-Ligase, EC 6.3.3.2
   5-formyltetrahydrofolate(2-) + ATP => ADP + 5,10-Methenyltetrahydrofolate + hydrogenphosphate  (cytosol)
   Genes: IS105_RS03750 or IS105_RS17245
   Rhea 10491; KEGG R02301; MetaNetX MNXR99668

18. Methylenetetrahydrofolate Dehydrogenase (NADP), EC 1.5.1.5
   5,10-Methylenetetrahydrofolate + Nicotinamide adenine dinucleotide phosphate <=> 5,10-Methenyltetrahydrofolate + Nicotinamide adenine dinucleotide phosphate - reduced  (cytosol)
   Genes: IS105_RS07565 and IS105_RS07565
   Rhea 22815; KEGG R01220; MetaNetX MNXR101749

19. methylenetetrahydrofolate reductase NADPH2, EC 1.5.1.20
   5-Methyltetrahydrofolate + Nicotinamide adenine dinucleotide phosphate <=> 2 proton + 5,10-Methylenetetrahydrofolate + Nicotinamide adenine dinucleotide phosphate - reduced  (cytosol)
   Genes: IS105_RS13650
   MetaNetX MNXR3645

20. GTP 7, 8-8, 9-Dihydrolase, EC 3.5.4.16
   GTP + Water => Formamidopyrimidine nucleoside triphosphate  (cytosol)
   Genes: IS105_RS04110
   MetaNetX MNXR2834

21. Formamidopyrimidine Nucleoside Triphosphate 7, 8-8, 9-Dihydrolase, EC 3.5.4.16
   Formamidopyrimidine nucleoside triphosphate + Water => 2,5-Diaminopyrimidine nucleoside triphosphate + Formate + proton  (cytosol)
   Genes: IS105_RS04110
   MetaNetX MNXR85297

22. GTP 7, 8-8, 9-Dihydrolase, EC 3.5.4.16
   2,5-Diaminopyrimidine nucleoside triphosphate => 2,5-Diamino-6-(5-triphosphoryl-3,4-trihydroxy-2-oxopentyl)- amino-4-oxopyrimidine  (cytosol)
   Genes: IS105_RS04110
   MetaNetX MNXR74388

23. 2-Amino-4-Hydroxy-6- (Erythro-1, 2, 3-Trihydroxypropyl) Dihydropteridine Triphosphate 7, 8-8, 9-Dihydrolase, EC 3.5.4.16
   7,8-dihydroneopterin 3-triphosphate(4-) + Water => 2,5-Diamino-6-(5-triphosphoryl-3,4-trihydroxy-2-oxopentyl)- amino-4-oxopyrimidine  (cytosol)
   Genes: IS105_RS04110
   MetaNetX MNXR74304

Subsystem: Folate metabolism